515619.6.PATRIC.KEGGprot.bhi (csbl/cdifficile_diet_interactions): Nitrogen metabolism
Organism: an organism or community that the file does not name
6 reactions and 13 genes.
The model file names no subsystems; reactions are grouped by the subsystem or pathway that their identifiers have in BiGG, VMH, KEGG or MetaCyc, so a group may be only a fragment of its pathway.
Identifiers like ere:EUBREC_0680 are KEGG genes, often of other species, which seem to stand in for this genome's matching genes.

1. ethylnitronate:oxygen 2-oxidoreductase (nitrite-forming), EC 1.13.12.16
   Ethylnitronate + FMNH2 + O2 + H+ <=> FMN + Acetaldehyde + Nitrite + H2O  (cytosol)
   Genes: ere:EUBREC_0680 or abut:Ami103574_14870

2. ammonium-hydroxide:NADP+ oxidoreductase, EC 1.7.1.4
   3 NADH + 4 H+ + Nitrite => NH4OH + H2O + 3 NAD  (cytosol)
   Genes: simp:C6571_17170

3. Ammonia:ferredoxin oxidoreductase, EC 1.7.7.1
   2 H2O + NH3 + 6 Oxidizedferredoxin <=> 7 H+ + Nitrite + 6 Reducedferredoxin  (cytosol)

4. reduced ferredoxin:dinitrogen oxidoreductase (ATP-hydrolysing), EC 1.18.6.1
   N2 + 16 H2O + 16 ATP + 8 Reducedferredoxin <=> H2 + 16 ADP + 16 Phosphate + 2 NH3 + 6 H+ + 8 Oxidizedferredoxin  (cytosol)
   Genes: chd:Calhy_2145 or metf:CFE53_03355 or mig:Metig_1419

5. ATP:carbamate phosphotransferase, EC 2.7.2.2
   Carbamate + ATP <=> Carbamoylphosphate + ADP  (cytosol)
   Genes: ere:EUBREC_2604 or ctc:CTC_01706 or haxi:HAALTHF_04080n or ere:EUBREC_0731 or ere:EUBREC_0732

6. Hydroxylamine Reductase (Nadh), EC 1.7.1.10, 1.7.99.1
   Hydroxylamine + NADH + 2 H+ => H2O + NAD + NH3  (cytosol)
   Genes: ere:EUBREC_3339 or cpy:Cphy_2846